AGORA2 Enterococcus faecalis Merz89: Purine synthesis
Organism: Enterococcus faecalis Merz89
11 reactions and 13 genes.

1. adenylsuccinate lyase (ADSL1r), EC 4.3.2.2
   N6-(1,2-Dicarboxyethyl)-AMP <=> AMP + Fumarate  (cytosol)
   Genes: WU3_RS08805
   Rhea 16856; KEGG R01083; MetaNetX MNXR95493

2. adenylosuccinate lyase (ADSL2r), EC 4.3.2.2
   (S)-2-[5-Amino-1-(5-phospho-D-ribosyl)imidazole-4-carboxamido]succinate <=> 5-Amino-1-(5-Phospho-D-ribosyl)imidazole-4-carboxamide + Fumarate  (cytosol)
   Genes: WU3_RS08805
   MetaNetX MNXR95494

3. Phosphoribosylaminoimidazolecarboxamide Formyltransferase (AICART), EC 2.1.2.3
   10-Formyltetrahydrofolate + 5-Amino-1-(5-Phospho-D-ribosyl)imidazole-4-carboxamide <=> 5-Formamido-1-(5-phospho-D-ribosyl)imidazole-4-carboxamide + 5,6,7,8-Tetrahydrofolate  (cytosol)
   Genes: 1169250.3.1666_12.peg
   Rhea 22195; KEGG R04560; MetaNetX MNXR95639

4. IMP Cyclohydrolase (IMPC), EC 2.1.2.3, 3.5.4.10
   H2O + IMP <=> 5-Formamido-1-(5-phospho-D-ribosyl)imidazole-4-carboxamide  (cytosol)
   Genes: 1169250.3.1666_12.peg
   Rhea 18448; KEGG R01127; MetaNetX MNXR100783

5. Glutamine Phosphoribosyldiphosphate Amidotransferase (GLUPRT), EC 2.4.2.14
   L-glutamine + H2O + 5-Phospho-alpha-D-ribose 1-diphosphate => L-glutamate + Diphosphate + 5-Phospho-beta-D-ribosylamine  (cytosol)
   Genes: 1169250.3.1669.peg
   Rhea 14908; KEGG R01072; MetaNetX MNXR100287

6. phosphoribosylglycinamide synthetase (PRAGS), EC 6.3.4.13
   ATP + Glycine + 5-Phospho-beta-D-ribosylamine => ADP + N1-(5-Phospho-D-ribosyl)glycinamide + H+ + phosphate  (cytosol)
   Genes: 1169250.3.1665.peg
   MetaNetX MNXR69784

7. phosphoribosylglycinamide formyltransferase, irreversible (GARFTi), EC 2.1.2.2
   10-Formyltetrahydrofolate + N1-(5-Phospho-D-ribosyl)glycinamide => N2-Formyl-N1-(5-phospho-D-ribosyl)glycinamide + H+ + 5,6,7,8-Tetrahydrofolate  (cytosol)
   Genes: 1169250.3.1667_3.peg
   MetaNetX MNXR2551

8. Phosphoribosylformylglycinamidine Synthase (PRFGS), EC 6.3.5.3
   ATP + N2-Formyl-N1-(5-phospho-D-ribosyl)glycinamide + L-glutamine + H2O => ADP + 2-(Formamido)-N1-(5-phospho-D-ribosyl)acetamidine + L-glutamate + H+ + phosphate  (cytosol)
   Genes: 1169250.3.1670_5.peg or 1169250.3.1671_6.peg or 1169250.3.1672_7.peg
   MetaNetX MNXR103165

9. phosphoribosylaminoimidazole synthase (PRAIS), EC 6.3.3.1
   ATP + 2-(Formamido)-N1-(5-phospho-D-ribosyl)acetamidine => ADP + 5-amino-1-(5-phospho-D-ribosyl)imidazole + 2 H+ + phosphate  (cytosol)
   Genes: 1169250.3.1668_8.peg
   MetaNetX MNXR103157

10. Phosphoribosylaminoimidazole carboxylase (AIRC4), EC 4.1.1.21
   5-amino-1-(5-phospho-D-ribosyl)imidazole + ATP + Bicarbonate => 5-amino-1-(5-phospho-D-ribosyl)imidazole-4-carboxylate + ADP + H+ + phosphate  (cytosol)
   Genes: 1169250.3.1674_9.peg or 1169250.3.1675_22.peg or 1169250.3.2013_15.peg
   MetaNetX MNXR79878

11. phosphoribosylaminoimidazolesuccinocarboxamide synthase (PRASCSi), EC 6.3.2.6
   5-amino-1-(5-phospho-D-ribosyl)imidazole-4-carboxylate + L-aspartate + ATP => (S)-2-[5-Amino-1-(5-phospho-D-ribosyl)imidazole-4-carboxamido]succinate + ADP + H+ + phosphate  (cytosol)
   Genes: 1169250.3.1673_10.peg
   MetaNetX MNXR103158